A KEGG organism pathway
Organism: Leclercia sp. J807 (Prokaryotes > Bacteria > Enterobacteria > Leclercia)
The steps and any description are KEGG's general ones. This genome's genes are matched to them by orthology.

[Interactions and regulation (reference wiring, genes placed by orthology)]
- qseC activates qseB, kdpE and glrR by phosphorylation.
- glrR indirectly represses expression of GNG26_04345 [fusK] and GNG26_04350 [fusR].
- qseB induces expression of flhD and flhC.
- qseB represses expression of GNG26_04345 [fusK] and GNG26_04350 [fusR].
- qseE activates glrR by phosphorylation.
- luxS is linked to R-THMF (relation type not given).
- R-THMF is linked to lsrR (relation type not given).
- lsrR represses expression of lsrA, lsrB, lsrC, GNG26_19080 [lsrD], lsrF, lsrG, lsrK and lsrR.
- GNG26_04345 [fusK] activates GNG26_04350 [fusR] by phosphorylation.
- GNG26_12735 [rpfF] is linked to pdeR via cis-2-Dodecenoic acid.
- pdeR acts indirectly on GNG26_17025 [bapA].
- crp induces expression of zur.

[Genes]
- luxS (GNG26_17400): S-ribosylhomocysteine lyase [K07173; EC 4.4.1.21]
- hfq (GNG26_01830): RNA chaperone Hfq [K03666]
- GNG26_12840: anthranilate synthase component 1 [K01657; EC 4.1.3.27]
- aroG (GNG26_06375): 3-deoxy-7-phosphoheptulonate synthase AroG [K01626; EC 2.5.1.54]
- aroH (GNG26_09290): 3-deoxy-7-phosphoheptulonate synthase AroH [K01626; EC 2.5.1.54]
- aroF (GNG26_16895): 3-deoxy-7-phosphoheptulonate synthase AroF [K01626; EC 2.5.1.54]
- qseC (GNG26_18775): two-component system sensor histidine kinase QseC [K07645; EC 2.7.13.3]
- qseB (GNG26_18770): two-component system response regulator QseB [K07666]
- qseE (GNG26_16665): two component system sensor histidine kinase QseE/GlrK [K07711; EC 2.7.13.3]
- glrR (GNG26_16655): two-component system response regulator GlrR [K07715]
- flhD (GNG26_13945): flagellar transcriptional regulator FlhD [K02403]
- flhC (GNG26_13940): flagellar transcriptional regulator FlhC [K02402]
- kdpE (GNG26_06150): two-component system response regulator KdpE [K07667]
- GNG26_04345: MASE1 sensor histidine kinase [K20263; EC 2.7.13.3]
- GNG26_04350: response regulator [K20264]
- sdiA (GNG26_14270): transcriptional regulator SdiA [K07782]
- lsrB (GNG26_19075): autoinducer 2 ABC transporter substrate-binding protein LsrB [K10555]
- lsrC (GNG26_19085): autoinducer 2 ABC transporter permease LsrC [K10556]
- GNG26_19080: autoinducer 2 import system permease LsrD [K10557]
- lsrA (GNG26_19090): autoinducer 2 ABC transporter ATP-binding protein LsrA [K10558]
- lsrK (GNG26_19100): autoinducer-2 kinase [K11216; EC 2.7.1.189]
- lsrR (GNG26_19095): transcriptional regulator LsrR [K11531]
- lsrF (GNG26_19070): 3-hydroxy-5-phosphonooxypentane-2,4-dione thiolase [K08321; EC 2.3.1.245]
- lsrG (GNG26_19065): (4S)-4-hydroxy-5-phosphonooxypentane-2,3-dione isomerase [K11530; EC 5.3.1.32]
- GNG26_11695: extracellular solute-binding protein [K02055]
- GNG26_11360: ABC transporter permease subunit [K02053]
- GNG26_11680: ABC transporter permease subunit [K02053]
- GNG26_11365: ABC transporter permease subunit [K02054]
- GNG26_11685: ABC transporter permease subunit [K02054]
- GNG26_11690: ATP-binding cassette domain-containing protein [K02052]
- GNG26_11345: ABC transporter substrate-binding protein [K01999]
- GNG26_14040: ABC transporter substrate-binding protein [K01999]
- livk (GNG26_20685): high-affinity branched-chain amino acid ABC transporter substrate-binding protein LivK [K01999]
- GNG26_20730: high-affinity branched-chain amino acid ABC transporter substrate-binding protein [K01999]
- GNG26_11325: branched-chain amino acid ABC transporter permease [K01997]
- GNG26_14045: branched-chain amino acid ABC transporter permease LivH [K01997]
- livH (GNG26_20680): high-affinity branched-chain amino acid ABC transporter permease LivH [K01997]
- GNG26_11330: ABC transporter ATP-binding protein [K01998]
- livM (GNG26_14050): high-affinity branched-chain amino acid ABC transporter permease LivM [K01998]
- livM (GNG26_20675): high-affinity branched-chain amino acid ABC transporter permease LivM [K01998]
- GNG26_11335: ATP-binding cassette domain-containing protein [K01995]
- GNG26_14055: ATP-binding cassette domain-containing protein [K01995]
- livG (GNG26_20670): high-affinity branched-chain amino acid ABC transporter ATP-binding protein LivG [K01995]
- GNG26_11340: ATP-binding cassette domain-containing protein [K01996]
- GNG26_14060: ATP-binding cassette domain-containing protein [K01996]
- livF (GNG26_20665): high-affinity branched-chain amino acid ABC transporter ATP-binding protein LivF [K01996]
- rcsA (GNG26_14425): transcriptional regulator RcsA [K07781]
- GNG26_12735: enoyl-CoA hydratase [K13816]
- pdeR (GNG26_12730): cyclic di-GMP phosphodiesterase [K14051; EC 3.1.4.52]
- GNG26_17025: BapA prefix-like domain-containing protein [K20276]
- fadD (GNG26_13475): long-chain-fatty-acid--CoA ligase FadD [K01897; EC 6.2.1.3]
- crp (GNG26_20290): cAMP-activated global transcriptional regulator CRP [K10914]
- zur (GNG26_01225): zinc uptake transcriptional repressor Zur [K09823]
- ribD (GNG26_04635): bifunctional diaminohydroxyphosphoribosylaminopyrimidine deaminase/5-amino-6-(5-phosphoribosylamino)uracil reductase RibD [K11752; EC 3.5.4.26, 1.1.1.193]
- GNG26_11615: EamA-like transporter family protein [K09936]
- GNG26_17075: EamA-like transporter family protein [K09936]
- GNG26_17080: EamA-like transporter family protein [K09936]
- GNG26_12155: efflux transporter outer membrane subunit [K18139]
- mdtQ (GNG26_15130): multidrug resistance outer membrane protein MdtQ [K18139]
- GNG26_20965: efflux transporter outer membrane subunit [K18139]
- GNG26_07645: oligopeptide ABC transporter substrate-binding protein OppA [K15580]
- GNG26_12555: oligopeptide ABC transporter substrate-binding protein OppA [K15580]
- oppA (GNG26_12955): oligopeptide ABC transporter substrate-binding protein OppA [K15580]
- oppB (GNG26_12950): oligopeptide ABC transporter permease OppB [K15581]
- oppC (GNG26_12945): oligopeptide ABC transporter permease OppC [K15582]
- oppD (GNG26_12940): oligopeptide ABC transporter ATP-binding protein OppD [K15583]
- oppF (GNG26_12935): murein tripeptide/oligopeptide ABC transporter ATP binding protein OppF [K10823]
- GNG26_11240: TIGR04028 family ABC transporter substrate-binding protein [K02035]
- GNG26_14960: ABC transporter substrate-binding protein [K02035]
- GNG26_11245: ABC transporter permease subunit [K02033]
- GNG26_14955: ABC transporter permease subunit [K02033]
- GNG26_11250: ABC transporter permease subunit [K02034]
- GNG26_14950: ABC transporter permease subunit [K02034]
- GNG26_11255: dipeptide ABC transporter ATP-binding protein [K02031]
- GNG26_14945: ATP-binding cassette domain-containing protein [K02031]
- GNG26_14940: ATP-binding cassette domain-containing protein [K02032]
- yidC (GNG26_22450): membrane protein insertase YidC [K03217]
- secE (GNG26_00930): preprotein translocase subunit SecE [K03073]
- secG (GNG26_19395): preprotein translocase subunit SecG [K03075]
- secY (GNG26_20025): preprotein translocase subunit SecY [K03076]
- yajC (GNG26_04600): preprotein translocase subunit YajC [K03210]
- secA (GNG26_03485): preprotein translocase subunit SecA [K03070; EC 7.4.2.8]
- ftsY (GNG26_20750): signal recognition particle-docking protein FtsY [K03110]
- secB (GNG26_00600): protein-export chaperone SecB [K03071]
- GNG26_16945: signal recognition particle protein [K03106; EC 3.6.5.4]

The pathway described above: Quorum sensing - Leclercia sp. J807
KEGG pathway lea02024
Class: Cellular Processes > Cellular community - prokaryotes
